Pyruvate metabolism in Enterococcus faecium UAA951
Subsystem of AGORA2 Enterococcus faecium UAA951, a genome-scale metabolic model of Enterococcus faecium UAA951, version 2.01. It holds 18 reactions and 20 genes.

1. acetaldehyde dehydrogenase (acetylating), EC 1.2.1.10
   Acetaldehyde + CoA + NAD+ ⇌ Acetyl-CoA + H+ + NADH  (cytosol)
   Genes: U9I_RS04065

2. Acetyl-CoA:carbon-dioxide ligase (ADP-forming), EC 6.4.1.2
   Acetyl-CoA + Carboxybiotin-carboxyl-carrier protein → Holocarboxylase (biotin covalent bound to Lys residue of apoC) + Malonyl-CoA  (cytosol)
   Genes: U9I_RS12180 and U9I_RS12175

3. Pyruvate-flavodoxin oxidoreductase (EC 1.2.7.-), EC 1.2.7.1
   Acetyl-CoA + CO2 + Reduced ferredoxin ⇌ CoA + Oxidized ferredoxin + H+ + Pyruvate  (cytosol)
   Genes: U9I_RS09180

4. D-Lactate Dehydrogenase, EC 1.1.1.28
   D-lactate + NAD+ ⇌ H+ + NADH + Pyruvate  (cytosol)
   Genes: U9I_RS07060 or U9I_RS16270

5. pyruvate formate lyase, EC 2.3.1.54
   CoA + Pyruvate → Acetyl-CoA + Formate  (cytosol)
   Genes: U9I_RS06895 or U9I_RS06900

6. phosphotransacetylase, EC 2.3.1.8
   Acetyl-CoA + phosphate ⇌ Acetyl phosphate + CoA  (cytosol)
   Genes: U9I_RS13570

7. acetate kinase, EC 2.7.2.1
   Acetate + ATP ⇌ Acetyl phosphate + ADP  (cytosol)
   Genes: U9I_RS14830

8. pyruvate oxidase, EC 1.2.3.3
   H+ + O2 + phosphate + Pyruvate → Acetyl phosphate + CO2 + Hydrogen peroxide  (cytosol)
   Genes: U9I_RS05000

9. alcohol dehydrogenase (glycerol), EC 1.1.1.1
   D-Glyceraldehyde + H+ + NADH ⇌ Glycerol + NAD+  (cytosol)
   Genes: U9I_RS15620 or U9I_RS04065

10. Dihydroxyacetone phosphotransferase, EC 2.7.1.121
   glycerone + Phosphoenolpyruvate → Dihydroxyacetone phosphate + Pyruvate  (cytosol)
   Genes: U9I_RS03670 or U9I_RS03670 or U9I_RS03660 or U9I_RS03665

11. Methylglyoxal Synthase, EC 4.2.3.3
   Dihydroxyacetone phosphate → methylglyoxal + phosphate  (cytosol)
   Genes: U9I_RS15750

12. Lactoylglutathione Lyase, EC 4.4.1.5
   Reduced glutathione + methylglyoxal → (R)-S-lactoylglutathionate(1-)  (cytosol)
   Genes: U9I_RS11115

13. Hydroxyacylglutathione Hydrolase, EC 3.1.2.6
   H2O + (R)-S-lactoylglutathionate(1-) → Reduced glutathione + H+ + D-lactate  (cytosol)
   Genes: U9I_RS07415

14. D-Lactate dehydrogenase irreversible, EC 1.1.2.4, 1.1.2.5
   2 Ferricytochrome c + D-lactate → 2 Ferrocytochrome C + 2 H+ + Pyruvate  (cytosol)
   Genes: U9I_RS07060 or U9I_RS16270

15. D-lactate dehydrogenase, EC 1.1.2.4
   D-lactate + Ubiquinone-8 → Pyruvate + Ubiquinol-8  (cytosol)
   Genes: U9I_RS16270 or U9I_RS07060

16. L-Lactate dehydrogenase, irreversible
   2 Ferricytochrome c + L-lactate → 2 Ferrocytochrome C + 2 H+ + Pyruvate  (cytosol)
   Genes: U9I_RS06080 or U9I_RS08030

17. L-Lactate dehydrogenase (ubiquinone), EC 1.1.2.3
   L-lactate + Ubiquinone-8 → Pyruvate + Ubiquinol-8  (cytosol)
   Genes: U9I_RS06080 or U9I_RS08030

18. L-Lactate dehydrogenase (menaquinone), EC 1.1.2.3
   L-lactate + Menaquinone 8 → Menaquinol 8 + Pyruvate  (cytosol)
   Genes: U9I_RS08030 or U9I_RS06080